Reactions with no subsystem in Corynebacterium argentoratense DSM 44202
Subsystem of KBase model GCF_000590555.1, a genome-scale metabolic model of Corynebacterium argentoratense DSM 44202. It holds 170 reactions and 145 genes.

1. FACOAL160(ISO), EC 6.2.1.3
   ATP + CoA + fa6 => PPi + AMP + fa6coa  (cytosol)
   Genes: CARG_RS00850 and CARG_RS07015 and CARG_RS03165 and CARG_RS01485

2. isohexadecanoyl-1-acylglycerol-3-phosphate O-acyltransferase, EC 2.3.1.51
   fa6coa + 1-isohexadecanoyl-sn-glycerol 3-phosphate => CoA + H+ + 1,2-diisohexadecanoyl-sn-glycerol 3-phosphate  (cytosol)
   Genes: CARG_RS06590 and CARG_RS09040

3. isohexadecanoyl-phosphatidate cytidylyltransferase, EC 2.7.7.41
   CTP + 1,2-diisohexadecanoyl-sn-glycerol 3-phosphate <=> PPi + H+ + CDP-1,2-diisohexadecanoylglycerol  (cytosol)
   Genes: CARG_RS05865

4. isohexadecanoyl-CDPdiacylglycerol:sn-glycerol-3-phosphate 3-phosphatidyltransferase, EC 2.7.8.5
   Glycerol-3-phosphate + CDP-1,2-diisohexadecanoylglycerol <=> CMP + Diisohexadecanoylphosphatidylglycerophosphate  (cytosol)
   Genes: pgsA and pgsA

5. anteisoheptadecanoyl-lipoteichoic acid synthesis (n=24), linked, N-acetylglucosamine substituted, EC 2.7.8.-
   24 UDP-N-acetylglucosamine + Anteisoheptadecanoyllipoteichoic acid (n=24), linked, unsubstituted <=> 24 UDP + Anteisoheptadecanoyllipoteichoic acid (n=24), linked, N-acetyl-D-glucosamine  (cytosol)
   Genes: CARG_RS06270

6. citrate hydroxymutase, EC 4.2.1.3
   Citrate <=> Isocitrate  (cytosol)
   Genes: acnA
   KEGG R01324

7. DNA replication
   => DNA replication  (cytosol)
   Genes: CARG_RS00765 and dnaA and topA and ligA and CARG_RS05045 and dnaN and CARG_RS00450 and CARG_RS02685 and scpB and gyrA and CARG_RS09550 and CARG_RS09255 and dnaG and smc and holA and CARG_RS04375 and dnaE and gyrB

8. GramNegativeBiomass auto biomass
   35.5403 H2O + 40.1102 ATP + 0.00309647 NAD + 0.00309647 NADP + 0.00309647 CoA + 0.00309647 FAD + 0.00309647 Pyridoxal phosphate + 0.00309647 S-Adenosyl-L-methionine + 0.219088 L-Glutamate + 0.00309647 Heme + 0.00309647 Mn2+ + 0.50987 Glycine + 0.00309647 Zn2+ + 0.427934 L-Alanine + 0.135407 GTP + 0.285438 L-Lysine + 0.200831 L-Aspartate + 0.00309647 GSH + 0.00309647 Sulfate + 0.246697 L-Arginine + 0.0841036 CTP + 0.219088 L-Glutamine + 0.179456 L-Serine + 0.00309647 TPP + 0.00309647 Cu2+ + 0.127801 L-Methionine + 0.0908319 UTP + 0.00309647 Ca2+ + 0.0472019 L-Tryptophan + 0.154519 L-Phenylalanine + 0.120677 L-Tyrosine + 0.0761465 L-Cysteine + 0.00309647 Tetrahydrofolate + 0.00309647 Cl- + 0.375389 L-Leucine + 0.0131678 dATP + 0.00309647 Putrescine + 0.0792636 L-Histidine + 0.184355 L-Proline + 0.200831 L-Asparagine + 0.00309647 Co2+ + 0.352233 L-Valine + 0.211073 L-Threonine + 0.00309647 Calomide + 0.00309647 10-Formyltetrahydrofolate + 0.00309647 K+ + 0.00309647 Riboflavin + 0.0188706 dGTP + 0.00309647 Mg + 0.00309647 Spermidine + 0.241799 L-Isoleucine + 0.00309647 5-Methyltetrahydrofolate + 0.0188706 dCTP + 0.0131678 TTP + 0.00309647 Siroheme + 0.0250106 Bactoprenyl diphosphate + 0.00309647 Fe2+ + 0.00309647 fe3 + 0.00309647 ACP + 0.00309647 2-Demethylmenaquinone 8 + 0.0250106 core oligosaccharide lipid A + 0.00309647 Menaquinone 8 + 0.010648 phosphatidylethanolamine dioctadecanoyl + 0.010648 Phosphatidylglycerol dioctadecanoyl + 0.00309647 Ubiquinone-8 + 0.0250106 Peptidoglycan polymer (n subunits) + 0.010648 Diisoheptadecanoylphosphatidylethanolamine + 0.010648 Dianteisoheptadecanoylphosphatidylethanolamine + 0.010648 Diisoheptadecanoylphosphatidylglycerol + 0.010648 Dianteisoheptadecanoylphosphatidylglycerol + 0.010648 Stearoylcardiolipin (B. subtilis) + 0.010648 Isoheptadecanoylcardiolipin (B. subtilis) + 0.010648 Anteisoheptadecanoylcardiolipin (B. subtilis) + Protein biosynthesis + DNA replication + RNA transcription => 40 ADP + 39.9969 Phosphate + 0.484595 PPi + 40 H+ + 0.00309647 Dimethylbenzimidazole + 0.00309647 Cobinamide + Biomass + 0.00309647 apo-ACP + 0.0250106 Peptidoglycan polymer (n-1 subunits)  (cytosol)

9. Peptidoglycan subunit synthesis
   Undecaprenyl-diphospho-N-acetylmuramoyl--N-acetylglucosamine-L-ala-D-glu-meso-2-6-diaminopimeloyl-D-ala-D-ala + Peptidoglycan polymer (n-1 subunits) <=> Bactoprenyl diphosphate + Peptidoglycan polymer (n subunits)  (cytosol)
   Genes: CARG_RS00580 and CARG_RS09270

10. rxn12008, EC 2.5.1.-
   Isopentenyldiphosphate + all-trans-Heptaprenyl diphosphate => PPi + H+ + Farnesylfarnesylgeraniol  (cytosol)
   Genes: CARG_RS01075
   KEGG R05611

11. (E)-octaprenyl-diphosphate:isopentenyl-diphosphate octaprenyltranstransferase, EC 2.5.1.-, 2.5.1.84, 2.5.1.85
   Isopentenyldiphosphate + Farnesylfarnesylgeraniol => PPi + H+ + Solanesyl diphosphate  (cytosol)
   Genes: CARG_RS01075
   KEGG R07267

12. aminopeptidase, EC 3.4.13.18
   H2O + gly-asp-L <=> Glycine + L-Aspartate  (cytosol)
   Genes: (map and map) or CARG_RS06690 or CARG_RS05135 or pepN

13. Gly-Phe aminopeptidase, EC 3.4.11.2
   H2O + Gly-Phe <=> Glycine + L-Phenylalanine  (cytosol)
   Genes: (map and map) or CARG_RS06690 or CARG_RS05135 or pepN

14. aminopeptidase, EC 3.4.13.18
   H2O + L-alanylglycine <=> Glycine + L-Alanine  (cytosol)
   Genes: (map and map) or CARG_RS06690 or CARG_RS05135 or pepN

15. Gly-Try aminopeptidase, EC 3.4.11.2
   H2O + Gly-Tyr <=> Glycine + L-Tyrosine  (cytosol)
   Genes: (map and map) or CARG_RS06690 or CARG_RS05135 or pepN

16. aminopeptidase, EC 3.4.13.18
   H2O + Gly-Gln <=> Glycine + L-Glutamine  (cytosol)
   Genes: (map and map) or CARG_RS06690 or CARG_RS05135 or pepN

17. Gly-Cys aminopeptidase, EC 3.4.11.2
   H2O + Gly-Cys <=> Glycine + L-Cysteine  (cytosol)
   Genes: (map and map) or CARG_RS06690 or CARG_RS05135 or pepN

18. methionyl aminopeptidase
   H2O + gly-glu-L <=> L-Glutamate + Glycine  (cytosol)
   Genes: (map and map) or CARG_RS06690 or CARG_RS05135 or pepN

19. 10-Formyltetrahydrofolate:L-glutamate ligase (ADP-forming), EC 6.3.2.12, 6.3.2.17
   ATP + L-Glutamate + 10-Formyltetrahydrofolate => ADP + Phosphate + H+ + 10-Formyl-THF-L-glutamate  (cytosol)
   Genes: folC
   KEGG R01654

20. methionyl aminopeptidase
   H2O + ala-L-glu-L <=> L-Glutamate + L-Alanine  (cytosol)
   Genes: (map and map) or CARG_RS06690 or CARG_RS05135 or pepN

21. 4-Hydroxy-L-glutamate:2-oxoglutarate aminotransferase, EC 2.6.1.23
   2-Oxoglutarate + 4-Hydroxy-L-glutamate <=> L-Glutamate + 4-Hydroxy-2-oxoglutarate  (cytosol)
   Genes: CARG_RS04285 and CARG_RS04275 and CARG_RS08325
   KEGG R03266

22. gamma-glutamyltranspeptidase family protein, EC 2.3.2.2
   L-Glutamate + H+ + L-3-Cyanoalanine => H2O + CO2 + gamma-Glutamyl-3-aminopropiononitrile  (cytosol)
   Genes: CARG_RS01175

23. methionyl aminopeptidase
   H2O + ala-L-Thr-L <=> L-Alanine + L-Threonine  (cytosol)
   Genes: (map and map) or CARG_RS06690 or CARG_RS05135 or pepN

24. aminopeptidase, EC 3.4.13.18
   H2O + Ala-Gln <=> L-Alanine + L-Glutamine  (cytosol)
   Genes: (map and map) or CARG_RS06690 or CARG_RS05135 or pepN

25. aminopeptidase, EC 3.4.13.18
   H2O + ala-L-asp-L <=> L-Alanine + L-Aspartate  (cytosol)
   Genes: (map and map) or CARG_RS06690 or CARG_RS05135 or pepN

26. aminopeptidase, EC 3.4.13.18
   H2O + Ala-His <=> L-Alanine + L-Histidine  (cytosol)
   Genes: (map and map) or CARG_RS06690 or CARG_RS05135 or pepN

27. methionyl aminopeptidase
   H2O + H+ + met-L-ala-L <=> L-Alanine + L-Methionine  (cytosol)
   Genes: (map and map) or CARG_RS06690 or CARG_RS05135 or pepN

28. aminopeptidase, EC 3.4.13.18
   H2O + Gly-Met <=> Glycine + L-Methionine  (cytosol)
   Genes: (map and map) or CARG_RS06690 or CARG_RS05135 or pepN

29. Gly-Leu aminopeptidase, EC 3.4.11.2
   H2O + Gly-Leu <=> Glycine + L-Leucine  (cytosol)
   Genes: (map and map) or CARG_RS06690 or CARG_RS05135 or pepN

30. methionyl aminopeptidase
   H2O + gly-asn-L <=> Glycine + L-Asparagine  (cytosol)
   Genes: (map and map) or CARG_RS06690 or CARG_RS05135 or pepN

31. stearoyl-cardiolipin synthase
   2 Phosphatidylglycerol dioctadecanoyl <=> Glycerol + Stearoylcardiolipin (B. subtilis)  (cytosol)
   Genes: CARG_RS08615

32. isoheptadecanoyl-cardiolipin synthase
   2 Diisoheptadecanoylphosphatidylglycerol <=> Glycerol + Isoheptadecanoylcardiolipin (B. subtilis)  (cytosol)
   Genes: CARG_RS08615

33. anteisoheptadecanoyl-cardiolipin synthase
   2 Dianteisoheptadecanoylphosphatidylglycerol <=> Glycerol + Anteisoheptadecanoylcardiolipin (B. subtilis)  (cytosol)
   Genes: CARG_RS08615

34. myristoyl-cardiolipin synthase
   2 Phosphatidylglycerol ditetradecanoyl <=> Glycerol + Myristoylcardiolipin (B. subtilis)  (cytosol)
   Genes: CARG_RS08615

35. isohexadecanoyl-cardiolipin synthase
   2 Diisohexadecanoylphosphatidylglycerol <=> Glycerol + Isohexadecanoylcardiolipin (B. subtilis)  (cytosol)
   Genes: CARG_RS08615

36. isopentadecanoyl-cardiolipin synthase
   2 Diisopentadecanoylphosphatidylglycerol <=> Glycerol + Isopentadecanoylcardiolipin (B. subtilis)  (cytosol)
   Genes: CARG_RS08615

37. palmitoyl-cardiolipin synthase
   2 Phosphatidylglycerol dihexadecanoyl <=> Glycerol + Palmitoylcardiolipin (B. subtilis)  (cytosol)
   Genes: CARG_RS08615

38. isotetradecanoyl-cardiolipin synthase
   2 Diisotetradecanoylphosphatidylglycerol <=> Glycerol + Isotetradecanoylcardiolipin (B. subtilis)  (cytosol)
   Genes: CARG_RS08615

39. anteisopentadecanoyl-cardiolipin synthase
   2 Dianteisopentadecanoylphosphatidylglycerol <=> Glycerol + Anteisopentadecanoylcardiolipin (B. subtilis)  (cytosol)
   Genes: CARG_RS08615

40. 8-methyl-3-oxo-nonanoyl-ACP:NADP+ oxidoreductase, EC 1.1.1.0
   NADPH + H+ + 8-methyl-3-oxo-nonanoyl-ACP <=> NADP + 8-methyl-3-hydroxy-nonanoyl-ACP  (cytosol)
   Genes: fabG and CARG_RS07440

41. NAD kinase (dTTP), EC 2.7.1.23
   NAD + TTP <=> NADP + H+ + dTDP  (cytosol)
   Genes: CARG_RS04340

42. palmitoyl-lipoteichoic acid synthesis (n=24), linked, N-acetylglucosamine substituted, EC 2.7.8.-
   24 UDP-N-acetylglucosamine + Palmitoyllipoteichoic acid (n=24), linked, unsubstituted <=> 24 UDP + Palmitoyllipoteichoic acid (n=24), linked, N-acetyl-D-glucosamine  (cytosol)
   Genes: CARG_RS06270

43. methionyl aminopeptidase
   H2O + gly-pro-L => Glycine + L-Proline  (cytosol)
   Genes: (map and map) or CARG_RS06690 or CARG_RS05135 or pepN

44. (S)-2-methylbutanoyl-CoA:oxygen 2,3-oxidoreductase, EC 1.3.99.2
   O2 + 2 2-Methylbutyryl-CoA <=> 2 H2O + 2 Tiglyl-CoA  (cytosol)
   Genes: CARG_RS03960

45. FACOAL150(anteiso), EC 6.2.1.3
   ATP + CoA + fa4 => PPi + AMP + fa4coa  (cytosol)
   Genes: CARG_RS00850 and CARG_RS07015 and CARG_RS03165 and CARG_RS01485

46. anteisopentadecanoyl-1-acylglycerol-3-phosphate O-acyltransferase, EC 2.3.1.51
   fa4coa + 1-anteisopentadecanoyl-sn-glycerol 3-phosphate => CoA + H+ + 1,2-dianteisopentadecanoyl-sn-glycerol 3-phosphate  (cytosol)
   Genes: CARG_RS06590 and CARG_RS09040

47. anteisopentadecanoyl-phosphatidate cytidylyltransferase, EC 2.7.7.41
   CTP + 1,2-dianteisopentadecanoyl-sn-glycerol 3-phosphate <=> PPi + H+ + CDP-1,2-dianteisopentadecanoylglycerol  (cytosol)
   Genes: CARG_RS05865

48. anteisopentadecanoyl-CDPdiacylglycerol:sn-glycerol-3-phosphate 3-phosphatidyltransferase, EC 2.7.8.5
   Glycerol-3-phosphate + CDP-1,2-dianteisopentadecanoylglycerol <=> CMP + Dianteisopentadecanoylphosphatidylglycerophosphate  (cytosol)
   Genes: pgsA and pgsA

49. 3-Hydroxyoctodecanoyl-ACP:NADP+ oxidoreductase, EC 1.1.1.0
   NADPH + H+ + 3-Oxooctodecanoyl-ACP <=> NADP + 3-Hydroxyoctodecanoyl-ACP  (cytosol)
   Genes: fabG and CARG_RS07440

50. anteisopentadecanoyl-lipoteichoic acid synthesis (n=24), linked, N-acetylglucosamine substituted, EC 2.7.8.-
   24 UDP-N-acetylglucosamine + Anteisopentadecanoyllipoteichoic acid (n=24), linked, unsubstituted <=> 24 UDP + Anteisopentadecanoyllipoteichoic acid (n=24), linked, N-acetyl-D-glucosamine  (cytosol)
   Genes: CARG_RS06270

51. stearoyl-1-acylglycerol-3-phosphate O-acyltransferase, EC 2.3.1.51
   H+ + strcoa + 1-octadecanoyl-sn-glycerol 3-phosphate => CoA + 1,2-dioctadecanoyl-sn-glycerol 3-phosphate  (cytosol)
   Genes: CARG_RS06590 and CARG_RS09040

52. NCAIR synthetase and NCAIR mutase
   ATP + H2CO3 + AIR => ADP + Phosphate + H+ + 5'-Phosphoribosyl-4-carboxy-5-aminoimidazole  (cytosol)
   Genes: purE and CARG_RS01675

53. 4-methyl-3-oxo-pentanoyl-ACP:NADP+ oxidoreductase, EC 1.1.1.0
   NADPH + H+ + 4-methyl-3-oxo-pentanoyl-ACP <=> NADP + 4-methyl-3-hydroxy-pentanoyl-ACP  (cytosol)
   Genes: fabG and CARG_RS07440

54. 10-methyl-3-oxo-undecanoyl-ACP:NADP+ oxidoreductase, EC 1.1.1.0
   NADPH + H+ + 10-methyl-3-oxo-undecanoyl-ACP <=> NADP + 10-methyl-3-hydroxy-undecanoyl-ACP  (cytosol)
   Genes: fabG and CARG_RS07440

55. 4-amino-5-hydroxymethyl-2-methylpyrimidine synthetase
   H2O + AIR <=> 0.5 O2 + Phosphate + H+ + Glycolaldehyde + Toxopyrimidine  (cytosol)
   Genes: thiC

56. Acetyl-CoA:carbon-dioxide ligase (ADP-forming), EC 6.4.1.2
   Acetyl-CoA + Carboxybiotin-carboxyl-carrier protein => Malonyl-CoA + Holo-[carboxylase]  (cytosol)
   Genes: CARG_RS02310
   KEGG R04386

57. guanylate kinase (GMP:dATP)
   H+ + dATP + GMP <=> GDP + dADP  (cytosol)
   Genes: gmk

58. RNA transcription
   => RNA transcription  (cytosol)
   Genes: CARG_RS01460 and CARG_RS05430 and CARG_RS01170 and rpoB and CARG_RS09390 and trmD

59. Ferrocytochrome-c:oxygen oxidoreductase, EC 1.7.2.1, 1.9.3.1
   O2 + 4 H+ + 4 Cytochrome c2+ <=> 2 H2O + 4 Cytochrome c3+  (cytosol)
   Genes: ctaC or ctaD or ctaE
   KEGG R00081

60. aldehyde dehydrogenase (aminoacetaldehyde, NAD)
   H2O + NAD + Aminoacetaldehyde => NADH + Glycine + 2 H+  (cytosol)
   Genes: CARG_RS02910

61. aminopeptidase, EC 3.4.13.18
   H2O + Ala-Leu => L-Alanine + L-Leucine  (cytosol)
   Genes: (map and map) or CARG_RS06690 or CARG_RS05135 or pepN

62. FACOAL170(anteiso), EC 6.2.1.3
   ATP + CoA + fa12 => PPi + AMP + fa12coa  (cytosol)
   Genes: CARG_RS00850 and CARG_RS07015 and CARG_RS03165 and CARG_RS01485

63. anteisoheptadecanoyl-1-acylglycerol-3-phosphate O-acyltransferase, EC 2.3.1.51
   fa12coa + 1-anteisoheptadecanoyl-sn-glycerol 3-phosphate => CoA + H+ + 1,2-dianteisoheptadecanoyl-sn-glycerol 3-phosphate  (cytosol)
   Genes: CARG_RS06590 and CARG_RS09040

64. anteisoheptadecanoyl-phosphatidate cytidylyltransferase, EC 2.7.7.41
   CTP + 1,2-dianteisoheptadecanoyl-sn-glycerol 3-phosphate <=> PPi + H+ + CDP-1,2-dianteisoheptadecanoylglycerol  (cytosol)
   Genes: CARG_RS05865

65. anteisoheptadecanoyl-CDPdiacylglycerol:sn-glycerol-3-phosphate 3-phosphatidyltransferase, EC 2.7.8.5
   Glycerol-3-phosphate + CDP-1,2-dianteisoheptadecanoylglycerol <=> CMP + Dianteisoheptadecanoylphosphatidylglycerophosphate  (cytosol)
   Genes: pgsA and pgsA

66. anteisoheptadecanoyl-Phosphatidylglycerophosphate phosphohydrolase, EC 3.1.3.27
   H2O + Dianteisoheptadecanoylphosphatidylglycerophosphate => Phosphate + H+ + Dianteisoheptadecanoylphosphatidylglycerol  (cytosol)

67. anteisoheptadecanoyl-CDPdiacylglycerol-serine O-phosphatidyltransferase, EC 2.7.8.8
   L-Serine + CDP-1,2-dianteisoheptadecanoylglycerol => CMP + 2 H+ + Dianteisoheptadecanoylphosphatidylserine  (cytosol)

68. anteisoheptadecanoyl-phosphatidylserine decarboxylase, EC 4.1.1.65
   2 H+ + Dianteisoheptadecanoylphosphatidylserine => CO2 + Dianteisoheptadecanoylphosphatidylethanolamine  (cytosol)

69. anteisoheptadecanoyl-glycerol-3-phosphate O-acyltransferase, EC 2.3.1.15
   Glycerol-3-phosphate + fa12coa => CoA + 1-anteisoheptadecanoyl-sn-glycerol 3-phosphate  (cytosol)

70. Protein biosynthesis
   => Protein biosynthesis  (cytosol)
   Genes: gltX and rpmF and rpsC and rplE and rpsI and rpsM and rpsB and rpsO and pheT and rpsQ and rplI and rpmG and rplO and rpsK and rplU and alaS and rpsG and rpsH and trpS and argS and fmt and rpsN and rpsS and rplX and rpsT and rplV and cysS and rplN and rpmD and rplC and rpsR and thrS and rpmI and rplW and rpsP and rplB and tyrS and rpmA and rpsL and rplR and rpsE and hisS and rpmB and rplD and rplS and rplQ and gatC and rpsF and rpmC and gatA and rplT and CARG_RS07370 and rplF and rpsD and gatB and metG and rplA and ykgO and rpsJ and aspS and rplP and serS and rplM and rplL and leuS and ileS and rplJ and CARG_RS02745 and pheS and lysS and tilS

71. 14-methyl-3-oxo-pentadecanoyl-ACP:NADP+ oxidoreductase, EC 1.1.1.0
   NADPH + H+ + 14-methyl-3-oxo-pentadecanoyl-ACP <=> NADP + 14-methyl-3-hydroxy-pentadecanoyl-ACP  (cytosol)
   Genes: fabG and CARG_RS07440

72. 2-Acetolactate methylmutase, EC 5.4.99.3
   ALCTT <=> 2-Oxo-3-hydroxyisovalerate  (cytosol)
   Genes: ilvC
   KEGG R03052

73. isopentadecanoyl-lipoteichoic acid synthesis (n=24), linked, N-acetylglucosamine substituted, EC 2.7.8.-
   24 UDP-N-acetylglucosamine + Isopentadecanoyllipoteichoic acid (n=24), linked, unsubstituted <=> 24 UDP + Isopentadecanoyllipoteichoic acid (n=24), linked, N-acetyl-D-glucosamine  (cytosol)
   Genes: CARG_RS06270

74. rxn04132
   H2O + 5-Hydroxyisourate => CO2 + H+ + (R)-Allantoin  (cytosol)
   KEGG R06063

75. D-mannose-6-phosphate aldose-ketose-isomerase, EC 5.3.1.8
   D-mannose-6-phosphate <=> D-fructose-6-phosphate  (cytosol)
   Genes: manA
   KEGG R00772

76. D-glucose-6-phosphate aldose-ketose-isomerase, EC 5.3.1.9
   D-glucose-6-phosphate <=> D-fructose-6-phosphate  (cytosol)
   Genes: pgi
   KEGG R00771

77. isoheptadecanoyl-lipoteichoic acid synthesis (n=24), linked, N-acetylglucosamine substituted, EC 2.7.8.-
   24 UDP-N-acetylglucosamine + Isoheptadecanoyllipoteichoic acid (n=24), linked, unsubstituted <=> 24 UDP + Isoheptadecanoyllipoteichoic acid (n=24), linked, N-acetyl-D-glucosamine  (cytosol)
   Genes: CARG_RS06270

78. FACOAL140(ISO), EC 6.2.1.3
   ATP + CoA + fa1 => PPi + AMP + fa1coa  (cytosol)
   Genes: CARG_RS00850 and CARG_RS07015 and CARG_RS03165 and CARG_RS01485

79. isotetradecanoyl-1-acylglycerol-3-phosphate O-acyltransferase, EC 2.3.1.51
   fa1coa + 1-isotetradecanoyl-sn-glycerol 3-phosphate => CoA + H+ + 1,2-diisotetradecanoyl-sn-glycerol 3-phosphate  (cytosol)
   Genes: CARG_RS06590 and CARG_RS09040

80. isotetradecanoyl-phosphatidate cytidylyltransferase, EC 2.7.7.41
   CTP + 1,2-diisotetradecanoyl-sn-glycerol 3-phosphate <=> PPi + H+ + CDP-1,2-diisotetradecanoylglycerol  (cytosol)
   Genes: CARG_RS05865

81. isotetradecanoyl-CDPdiacylglycerol:sn-glycerol-3-phosphate 3-phosphatidyltransferase, EC 2.7.8.5
   Glycerol-3-phosphate + CDP-1,2-diisotetradecanoylglycerol <=> CMP + Diisotetradecanoylphosphatidylglycerophosphate  (cytosol)
   Genes: pgsA and pgsA

82. FACOAL170(ISO), EC 6.2.1.3
   ATP + CoA + fa11 => PPi + AMP + fa11coa  (cytosol)
   Genes: CARG_RS00850 and CARG_RS07015 and CARG_RS03165 and CARG_RS01485

83. isoheptadecanoyl-1-acylglycerol-3-phosphate O-acyltransferase, EC 2.3.1.51
   fa11coa + 1-isoheptadecanoyl-sn-glycerol 3-phosphate => CoA + H+ + 1,2-diisoheptadecanoyl-sn-glycerol 3-phosphate  (cytosol)
   Genes: CARG_RS06590 and CARG_RS09040

84. isoheptadecanoyl-phosphatidate cytidylyltransferase, EC 2.7.7.41
   CTP + 1,2-diisoheptadecanoyl-sn-glycerol 3-phosphate <=> PPi + H+ + CDP-1,2-diisoheptadecanoylglycerol  (cytosol)
   Genes: CARG_RS05865

85. isoheptadecanoyl-CDPdiacylglycerol:sn-glycerol-3-phosphate 3-phosphatidyltransferase, EC 2.7.8.5
   Glycerol-3-phosphate + CDP-1,2-diisoheptadecanoylglycerol <=> CMP + Diisoheptadecanoylphosphatidylglycerophosphate  (cytosol)
   Genes: pgsA and pgsA

86. isoheptadecanoyl-Phosphatidylglycerophosphate phosphohydrolase, EC 3.1.3.27
   H2O + Diisoheptadecanoylphosphatidylglycerophosphate => Phosphate + H+ + Diisoheptadecanoylphosphatidylglycerol  (cytosol)

87. isoheptadecanoyl-CDPdiacylglycerol-serine O-phosphatidyltransferase, EC 2.7.8.8
   L-Serine + CDP-1,2-diisoheptadecanoylglycerol => CMP + 2 H+ + Diisoheptadecanoylphosphatidylserine  (cytosol)

88. isoheptadecanoyl-phosphatidylserine decarboxylase, EC 4.1.1.65
   2 H+ + Diisoheptadecanoylphosphatidylserine => CO2 + Diisoheptadecanoylphosphatidylethanolamine  (cytosol)

89. isoheptadecanoyl-glycerol-3-phosphate O-acyltransferase, EC 2.3.1.15
   Glycerol-3-phosphate + fa11coa => CoA + 1-isoheptadecanoyl-sn-glycerol 3-phosphate  (cytosol)

90. stearoyl-lipoteichoic acid synthesis (n=24), linked, N-acetylglucosamine substituted, EC 2.7.8.-
   24 UDP-N-acetylglucosamine + Stearoyllipoteichoic acid (n=24), linked, unsubstituted <=> 24 UDP + Stearoyllipoteichoic acid (n=24), linked, N-acetyl-D-glucosamine  (cytosol)
   Genes: CARG_RS06270

91. FACOAL150(ISO), EC 6.2.1.3
   ATP + CoA + fa3 => PPi + AMP + fa3coa  (cytosol)
   Genes: CARG_RS00850 and CARG_RS07015 and CARG_RS03165 and CARG_RS01485

92. isopentadecanoyl-1-acylglycerol-3-phosphate O-acyltransferase, EC 2.3.1.51
   fa3coa + 1-isopentadecanoyl-sn-glycerol 3-phosphate => CoA + H+ + 1,2-diisopentadecanoyl-sn-glycerol 3-phosphate  (cytosol)
   Genes: CARG_RS06590 and CARG_RS09040

93. isopentadecanoyl-phosphatidate cytidylyltransferase, EC 2.7.7.41
   CTP + 1,2-diisopentadecanoyl-sn-glycerol 3-phosphate <=> PPi + H+ + CDP-1,2-diisopentadecanoylglycerol  (cytosol)
   Genes: CARG_RS05865

94. isopentadecanoyl-CDPdiacylglycerol:sn-glycerol-3-phosphate 3-phosphatidyltransferase, EC 2.7.8.5
   Glycerol-3-phosphate + CDP-1,2-diisopentadecanoylglycerol <=> CMP + Diisopentadecanoylphosphatidylglycerophosphate  (cytosol)
   Genes: pgsA and pgsA

95. Dihydrolipoamide:NAD+ oxidoreductase, EC 1.8.1.4
   NAD + Dihydrolipoamide <=> NADH + H+ + Lipoamide  (cytosol)
   Genes: (CARG_RS07590 and lpdA) or CARG_RS00195
   KEGG R01698

96. isohexadecanoyl-lipoteichoic acid synthesis (n=24), linked, N-acetylglucosamine substituted, EC 2.7.8.-
   24 UDP-N-acetylglucosamine + Isohexadecanoyllipoteichoic acid (n=24), linked, unsubstituted <=> 24 UDP + Isohexadecanoyllipoteichoic acid (n=24), linked, N-acetyl-D-glucosamine  (cytosol)
   Genes: CARG_RS06270

97. myristoyl-1-acylglycerol-3-phosphate O-acyltransferase, EC 2.3.1.51
   H+ + Myristoyl-CoA + 1-tetradecanoyl-sn-glycerol 3-phosphate => CoA + 1,2-ditetradecanoyl-sn-glycerol 3-phosphate  (cytosol)
   Genes: CARG_RS06590 and CARG_RS09040

98. 6-methyl-3-oxo-heptanoyl-ACP:NADP+ oxidoreductase, EC 1.1.1.0
   NADPH + H+ + 6-methyl-3-oxo-heptanoyl-ACP <=> NADP + 6-methyl-3-hydroxy-heptanoyl-ACP  (cytosol)
   Genes: fabG and CARG_RS07440

99. 1,4-alpha-glucan-branching enzyme
   Phosphate + Glycogen <=> Glucose-1-phosphate + glycogen(n-1)  (cytosol)
   Genes: CARG_RS06060

100. rxn04133
   H2O + 5-Hydroxyisourate => CO2 + H+ + Allantoin  (cytosol)
   KEGG R06064

101. Acetamide amidohydrolase, EC 3.5.1.4
   H2O + Acetamide => NH3 + Acetate  (cytosol)
   Genes: CARG_RS08735
   KEGG R00321

102. myristoyl-lipoteichoic acid synthesis (n=24), linked, N-acetylglucosamine substituted, EC 2.7.8.-
   24 UDP-N-acetylglucosamine + Myristoyllipoteichoic acid (n=24), linked, unsubstituted <=> 24 UDP + Myristoyllipoteichoic acid (n=24), linked, N-acetyl-D-glucosamine  (cytosol)
   Genes: CARG_RS06270

103. protein-dithiol:NADP+ oxidoreductase, EC 1.8.1.8
   NADP + Protein dithiol <=> NADPH + H+ + Protein disulfide  (cytosol)
   Genes: CARG_RS05850
   KEGG R03914

104. Cystathionine L-homocysteine-lyase (deaminating), EC 4.4.1.8
   H2O + Cystathionine => NH3 + Pyruvate + Homocysteine  (cytosol)
   Genes: CARG_RS07060
   KEGG R01285

105. 2-Acetolactate pyruvate-lyase (carboxylating), EC 2.2.1.6
   TPP + ALCTT <=> Pyruvate + 2-Hydroxyethyl-ThPP  (cytosol)
   Genes: CARG_RS04280 and ilvN
   KEGG R03050

106. (S)-2-Aceto-2-hydroxybutanoate pyruvate-lyase (carboxylating), EC 2.2.1.6
   2-Oxobutyrate + 2-Hydroxyethyl-ThPP <=> TPP + 2-Aceto-2-hydroxybutanoate  (cytosol)
   Genes: CARG_RS04280 and ilvN
   KEGG R04673

107. 2-Methylpropanoyl-CoA:oxygen 2,3-oxidoreductase, EC 1.3.99.2
   O2 + 2 Isobutyryl-CoA => 2 H2O + 2 Methacrylyl-CoA  (cytosol)
   Genes: CARG_RS03960

108. 12-methyl-3-oxo-tridecanoyl-ACP:NADP+ oxidoreductase, EC 1.1.1.0
   NADPH + H+ + 12-methyl-3-oxo-tridecanoyl-ACP <=> NADP + 12-methyl-3-hydroxy-tridecanoyl-ACP  (cytosol)
   Genes: fabG and CARG_RS07440

109. isotetradecanoyl-lipoteichoic acid synthesis (n=24), linked, N-acetylglucosamine substituted, EC 2.7.8.-
   24 UDP-N-acetylglucosamine + Isotetradecanoyllipoteichoic acid (n=24), linked, unsubstituted <=> 24 UDP + Isotetradecanoyllipoteichoic acid (n=24), linked, N-acetyl-D-glucosamine  (cytosol)
   Genes: CARG_RS06270

110. palmitoyl-1-acylglycerol-3-phosphate O-acyltransferase, EC 2.3.1.51
   Palmitoyl-CoA + 1-hexadecanoyl-sn-glycerol 3-phosphate => CoA + 1,2-dihexadecanoyl-sn-glycerol 3-phosphate  (cytosol)
   Genes: CARG_RS06590 and CARG_RS09040

111. Adenosine 3',5'-bisphosphate 3'-phosphohydrolase, EC 3.1.3.7
   H2O + Adenosine 3-5-bisphosphate => Phosphate + AMP  (cytosol)
   KEGG R00188

112. 2-octaprenylphenol hydroxylase
   O2 + 2 2-Octaprenylphenol => 2 2-Octaprenyl-6-hydroxyphenol  (cytosol)

113. 2-octaprenyl-6-methoxyphenol hydroxylase
   O2 + 2-Octaprenyl-6-methoxyphenol => H2O + 2-Octaprenyl-6-methoxy-1,4-benzoquinone  (cytosol)

114. 13-methyl-3-oxo-tetra-decanoyl-ACP:NADP+ oxidoreductase, EC 1.1.1.0
   NADPH + H+ + 13-methyl-3-oxo-tetra-decanoyl-ACP <=> NADP + 13-methyl-3-hydroxy-tetra-decanoyl-ACP  (cytosol)
   Genes: fabG and CARG_RS07440

115. 13-methyl-3-hydroxy-tetra-decanoyl-ACP hydro-lyase, EC 4.2.1.0
   13-methyl-3-hydroxy-tetra-decanoyl-ACP => H2O + 13-methyl-trans-tetra-dec-2-enoyl-ACP  (cytosol)

116. 13-methyl-trans-tetra-dec-2-enoyl-ACP:NAD+ oxidoreductase (A-specific), EC 1.3.1.0
   NADH + H+ + 13-methyl-trans-tetra-dec-2-enoyl-ACP => NAD + 13-methyl-tetra-decanoyl-ACP  (cytosol)

117. 13-methyl-tetra-decanoyl-ACP:malonyl-[acyl-carrier-protein] C-acyltransferase (decarboxylating), EC 2.3.1.0
   Malonyl-acyl-carrierprotein- + 13-methyl-tetra-decanoyl-ACP => CO2 + ACP + 15-methyl-3-oxo-hexa-decanoyl-ACP  (cytosol)

118. 3-methylbutanoyl-CoA:[acyl-carrier-protein] transferase, EC 2.3.1.0
   Isovaleryl-CoA + ACP => CoA + H+ + isovaleryl-ACP  (cytosol)

119. 3-methylbutanoyl-ACP:malonyl-[acyl-carrier-protein] C-acyltransferase (decarboxylating), EC 2.3.1.0
   Malonyl-acyl-carrierprotein- + isovaleryl-ACP => CO2 + ACP + 5-methyl-3-oxo-hexanoyl-ACP  (cytosol)

120. 2-methylbutanoyl-CoA:[acyl-carrier-protein] transferase, EC 2.3.1.0
   2-Methylbutyryl-CoA + ACP => CoA + H+ + 2-methylbutyryl-ACP  (cytosol)

121. 4-methyl-3-oxo-hexanoyl-ACP:malonyl-[acyl-carrier-protein] C-acyltransferase (decarboxylating), EC 2.3.1.0
   Malonyl-acyl-carrierprotein- + 2-methylbutyryl-ACP => CO2 + ACP + 4-methyl-3-oxo-hexanoyl-ACP  (cytosol)

122. [Acyl-carrier-protein] acetyltransferase
   Myristoyl-CoA + ACP => CoA + Myristoyl-ACP  (cytosol)

123. 4-methyl-3-oxo-hexanoyl-ACP:NADP+ oxidoreductase, EC 1.1.1.0
   NADPH + H+ + 4-methyl-3-oxo-hexanoyl-ACP <=> NADP + 4-methyl-3-hydroxy-hexanoyl-ACP  (cytosol)
   Genes: fabG and CARG_RS07440

124. 4-methyl-3-hydroxy-hexanoyl-ACP hydro-lyase, EC 4.2.1.0
   4-methyl-3-hydroxy-hexanoyl-ACP => H2O + 4-methyl-trans-hex-2-enoyl-ACP  (cytosol)

125. 4-methyl-trans-hex-2-enoyl-ACP:NAD+ oxidoreductase (A-specific), EC 1.3.1.0
   NADH + H+ + 4-methyl-trans-hex-2-enoyl-ACP => NAD + 4-methyl-hexanoyl-ACP  (cytosol)

126. 4-methyl-hexanoyl-ACP:malonyl-[acyl-carrier-protein] C-acyltransferase (decarboxylating), EC 2.3.1.0
   Malonyl-acyl-carrierprotein- + 4-methyl-hexanoyl-ACP => CO2 + ACP + 6-methyl-3-oxo-octanoyl-ACP  (cytosol)

127. 6-methyl-3-oxo-octanoyl-ACP:NADP+ oxidoreductase, EC 1.1.1.0
   NADPH + H+ + 6-methyl-3-oxo-octanoyl-ACP <=> NADP + 6-methyl-3-hydroxy-octanoyl-ACP  (cytosol)
   Genes: fabG and CARG_RS07440

128. 6-methyl-3-hydroxy-octanoyl-ACP hydro-lyase, EC 4.2.1.0
   6-methyl-3-hydroxy-octanoyl-ACP => H2O + 6-methyl-trans-oct-2-enoyl-ACP  (cytosol)

129. 6-methyl-trans-oct-2-enoyl-ACP:NAD+ oxidoreductase (A-specific), EC 1.3.1.0
   NADH + H+ + 6-methyl-trans-oct-2-enoyl-ACP => NAD + 6-methyl-octanoyl-ACP  (cytosol)

130. 6-methyl-octanoyl-ACP:malonyl-[acyl-carrier-protein] C-acyltransferase (decarboxylating), EC 2.3.1.0
   Malonyl-acyl-carrierprotein- + 6-methyl-octanoyl-ACP => CO2 + ACP + 8-methyl-3-oxo-decanoyl-ACP  (cytosol)

131. 8-methyl-3-oxo-decanoyl-ACP:NADP+ oxidoreductase, EC 1.1.1.0
   NADPH + H+ + 8-methyl-3-oxo-decanoyl-ACP <=> NADP + 8-methyl-3-hydroxy-decanoyl-ACP  (cytosol)
   Genes: fabG and CARG_RS07440

132. 8-methyl-3-hydroxy-decanoyl-ACP hydro-lyase, EC 4.2.1.0
   8-methyl-3-hydroxy-decanoyl-ACP => H2O + 8-methyl-trans-dec-2-enoyl-ACP  (cytosol)

133. 8-methyl-trans-dec-2-enoyl-ACP:NAD+ oxidoreductase (A-specific), EC 1.3.1.0
   NADH + H+ + 8-methyl-trans-dec-2-enoyl-ACP => NAD + 8-methyl-decanoyl-ACP  (cytosol)

134. 8-methyl-decanoyl-ACP:malonyl-[acyl-carrier-protein] C-acyltransferase (decarboxylating), EC 2.3.1.0
   Malonyl-acyl-carrierprotein- + 8-methyl-decanoyl-ACP => CO2 + ACP + 10-methyl-3-oxo-dodecanoyl-ACP  (cytosol)

135. 10-methyl-3-oxo-dodecanoyl-ACP:NADP+ oxidoreductase, EC 1.1.1.0
   NADPH + H+ + 10-methyl-3-oxo-dodecanoyl-ACP <=> NADP + 10-methyl-3-hydroxy-dodecanoyl-ACP  (cytosol)
   Genes: fabG and CARG_RS07440

136. 10-methyl-3-hydroxy-dodecanoyl-ACP hydro-lyase, EC 4.2.1.0
   10-methyl-3-hydroxy-dodecanoyl-ACP => H2O + 10-methyl-trans-dodec-2-enoyl-ACP  (cytosol)

137. 10-methyl-trans-dodec-2-enoyl-ACP:NAD+ oxidoreductase (A-specific), EC 1.3.1.0
   NADH + H+ + 10-methyl-trans-dodec-2-enoyl-ACP => NAD + 10-methyl-dodecanoyl-ACP  (cytosol)

138. 10-methyl-dodecanoyl-ACP:malonyl-[acyl-carrier-protein] C-acyltransferase (decarboxylating), EC 2.3.1.0
   Malonyl-acyl-carrierprotein- + 10-methyl-dodecanoyl-ACP => CO2 + ACP + 12-methyl-3-oxo-tetra-decanoyl-ACP  (cytosol)

139. 12-methyl-3-oxo-tetra-decanoyl-ACP:NADP+ oxidoreductase, EC 1.1.1.0
   NADPH + H+ + 12-methyl-3-oxo-tetra-decanoyl-ACP <=> NADP + 12-methyl-3-hydroxy-tetra-decanoyl-ACP  (cytosol)
   Genes: fabG and CARG_RS07440

140. 12-methyl-3-hydroxy-tetra-decanoyl-ACP hydro-lyase, EC 4.2.1.0
   12-methyl-3-hydroxy-tetra-decanoyl-ACP => H2O + 12-methyl-trans-tetra-dec-2-enoyl-ACP  (cytosol)

141. 12-methyl-trans-tetra-dec-2-enoyl-ACP:NAD+ oxidoreductase (A-specific), EC 1.3.1.0
   NADH + H+ + 12-methyl-trans-tetra-dec-2-enoyl-ACP => NAD + 12-methyl-tetra-decanoyl-ACP  (cytosol)

142. 12-methyl-tetra-decanoyl-ACP:malonyl-[acyl-carrier-protein] C-acyltransferase (decarboxylating), EC 2.3.1.0
   Malonyl-acyl-carrierprotein- + 12-methyl-tetra-decanoyl-ACP => CO2 + ACP + 14-methyl-3-oxo-hexa-decanoyl-ACP  (cytosol)

143. 14-methyl-3-oxo-hexa-decanoyl-ACP:NADP+ oxidoreductase, EC 1.1.1.0
   NADPH + H+ + 14-methyl-3-oxo-hexa-decanoyl-ACP <=> NADP + 14-methyl-3-hydroxy-hexa-decanoyl-ACP  (cytosol)
   Genes: fabG and CARG_RS07440

144. 14-methyl-3-hydroxy-hexa-decanoyl-ACP hydro-lyase, EC 4.2.1.0
   14-methyl-3-hydroxy-hexa-decanoyl-ACP => H2O + 14-methyl-trans-hexa-dec-2-enoyl-ACP  (cytosol)

145. 14-methyl-trans-hexa-dec-2-enoyl-ACP:NAD+ oxidoreductase (A-specific), EC 1.3.1.0
   NADH + H+ + 14-methyl-trans-hexa-dec-2-enoyl-ACP => NAD + 14-methyl-hexa-decanoyl-ACP  (cytosol)

146. 14-methyl-hexa-decanoyl-ACP:[acyl-carrier-protein] transferase, EC 2.3.1.0
   CoA + 2 H+ + 14-methyl-hexa-decanoyl-ACP => fa12coa + ACP  (cytosol)

147. 5-methyl-3-oxo-hexanoyl-ACP:NADP+ oxidoreductase, EC 1.1.1.0
   NADPH + H+ + 5-methyl-3-oxo-hexanoyl-ACP <=> NADP + 5-methyl-3-hydroxy-hexanoyl-ACP  (cytosol)
   Genes: fabG and CARG_RS07440

148. 5-methyl-3-hydroxy-hexanoyl-ACP hydro-lyase, EC 4.2.1.0
   5-methyl-3-hydroxy-hexanoyl-ACP => H2O + 5-methyl-trans-hex-2-enoyl-ACP  (cytosol)

149. 5-methyl-trans-hex-2-enoyl-ACP:NAD+ oxidoreductase (A-specific), EC 1.3.1.0
   NADH + H+ + 5-methyl-trans-hex-2-enoyl-ACP => NAD + 5-methyl-hexanoyl-ACP  (cytosol)

150. 5-methyl-hexanoyl-ACP:malonyl-[acyl-carrier-protein] C-acyltransferase (decarboxylating), EC 2.3.1.0
   Malonyl-acyl-carrierprotein- + 5-methyl-hexanoyl-ACP => CO2 + ACP + 7-methyl-3-oxo-octanoyl-ACP  (cytosol)

151. 7-methyl-3-oxo-octanoyl-ACP:NADP+ oxidoreductase, EC 1.1.1.0
   NADPH + H+ + 7-methyl-3-oxo-octanoyl-ACP <=> NADP + 7-methyl-3-hydroxy-octanoyl-ACP  (cytosol)
   Genes: fabG and CARG_RS07440

152. 7-methyl-3-hydroxy-octanoyl-ACP hydro-lyase, EC 4.2.1.0
   7-methyl-3-hydroxy-octanoyl-ACP => H2O + 7-methyl-trans-oct-2-enoyl-ACP  (cytosol)

153. 7-methyl-trans-oct-2-enoyl-ACP:NAD+ oxidoreductase (A-specific), EC 1.3.1.0
   NADH + H+ + 7-methyl-trans-oct-2-enoyl-ACP => NAD + 7-methyl-octanoyl-ACP  (cytosol)

154. 7-methyl-octanoyl-ACP:malonyl-[acyl-carrier-protein] C-acyltransferase (decarboxylating), EC 2.3.1.0
   Malonyl-acyl-carrierprotein- + 7-methyl-octanoyl-ACP => CO2 + ACP + 9-methyl-3-oxo-decanoyl-ACP  (cytosol)

155. 9-methyl-3-oxo-decanoyl-ACP:NADP+ oxidoreductase, EC 1.1.1.0
   NADPH + H+ + 9-methyl-3-oxo-decanoyl-ACP <=> NADP + 9-methyl-3-hydroxy-decanoyl-ACP  (cytosol)
   Genes: fabG and CARG_RS07440

156. 9-methyl-3-hydroxy-decanoyl-ACP hydro-lyase, EC 4.2.1.0
   9-methyl-3-hydroxy-decanoyl-ACP => H2O + 9-methyl-trans-dec-2-enoyl-ACP  (cytosol)

157. 9-methyl-trans-dec-2-enoyl-ACP:NAD+ oxidoreductase (A-specific), EC 1.3.1.0
   NADH + H+ + 9-methyl-trans-dec-2-enoyl-ACP => NAD + 9-methyl-decanoyl-ACP  (cytosol)

158. 9-methyl-decanoyl-ACP:malonyl-[acyl-carrier-protein] C-acyltransferase (decarboxylating), EC 2.3.1.0
   Malonyl-acyl-carrierprotein- + 9-methyl-decanoyl-ACP => CO2 + ACP + 11-methyl-3-oxo-dodecanoyl-ACP  (cytosol)

159. 11-methyl-3-oxo-dodecanoyl-ACP:NADP+ oxidoreductase, EC 1.1.1.0
   NADPH + H+ + 11-methyl-3-oxo-dodecanoyl-ACP <=> NADP + 11-methyl-3-hydroxy-dodecanoyl-ACP  (cytosol)
   Genes: fabG and CARG_RS07440

160. 11-methyl-3-hydroxy-dodecanoyl-ACP hydro-lyase, EC 4.2.1.0
   11-methyl-3-hydroxy-dodecanoyl-ACP => H2O + 11-methyl-trans-dodec-2-enoyl-ACP  (cytosol)

161. 11-methyl-trans-dodec-2-enoyl-ACP:NAD+ oxidoreductase (A-specific), EC 1.3.1.0
   NADH + H+ + 11-methyl-trans-dodec-2-enoyl-ACP => NAD + 11-methyl-dodecanoyl-ACP  (cytosol)

162. 11-methyl-dodecanoyl-ACP:malonyl-[acyl-carrier-protein] C-acyltransferase (decarboxylating), EC 2.3.1.0
   Malonyl-acyl-carrierprotein- + 11-methyl-dodecanoyl-ACP => CO2 + ACP + 13-methyl-3-oxo-tetra-decanoyl-ACP  (cytosol)

163. 15-methyl-3-oxo-hexa-decanoyl-ACP:NADP+ oxidoreductase, EC 1.1.1.0
   NADPH + H+ + 15-methyl-3-oxo-hexa-decanoyl-ACP <=> NADP + 15-methyl-3-hydroxy-hexa-decanoyl-ACP  (cytosol)
   Genes: fabG and CARG_RS07440

164. 15-methyl-3-hydroxy-hexa-decanoyl-ACP hydro-lyase, EC 4.2.1.0
   15-methyl-3-hydroxy-hexa-decanoyl-ACP => H2O + 15-methyl-trans-hexa-dec-2-enoyl-ACP  (cytosol)

165. 15-methyl-trans-hexa-dec-2-enoyl-ACP:NAD+ oxidoreductase (A-specific), EC 1.3.1.0
   NADH + H+ + 15-methyl-trans-hexa-dec-2-enoyl-ACP => NAD + 15-methyl-hexa-decanoyl-ACP  (cytosol)

166. 15-methyl-hexa-decanoyl-ACP:[acyl-carrier-protein] transferase, EC 2.3.1.0
   CoA + 2 H+ + 15-methyl-hexa-decanoyl-ACP => fa11coa + ACP  (cytosol)

167. peptide-methionine:thioredoxin-disulfide S-oxidoreductase, EC 1.8.4.12
   H2O + trdox + Peptide-L-methionine <=> trdrd + Peptide-L-methionine (R)-S-oxide  (cytosol)
   Genes: msrB
   KEGG R07607

168. hydrogen peroxide reductase (thioredoxin), EC 1.11.1.-
   H2O2 + trdrd => 2 H2O + trdox  (cytosol)
   Genes: trxA and trxA

169. S-Adenosyl-L-methionine hydrolase, EC 3.3.1.2
   H+ + 5-Methylthioadenosine + L-Homoserine => H2O + S-Adenosyl-L-methionine  (cytosol)
   KEGG R00175

170. Spermidine synthase
   S-Adenosyl-L-methionine + Putrescine => CO2 + 5-Methylthioadenosine + Spermidine  (cytosol)

Genes: CARG_RS00850, CARG_RS07015, CARG_RS03165, CARG_RS01485, CARG_RS06270, acnA, CARG_RS00765, dnaA, topA, ligA, CARG_RS05045, dnaN, CARG_RS00450, CARG_RS02685, scpB, gyrA, CARG_RS09550, CARG_RS09255, dnaG, smc, holA, CARG_RS04375, dnaE, gyrB, CARG_RS01075, map, CARG_RS06690, CARG_RS05135, pepN, folC, CARG_RS08615, pgsA, CARG_RS05865, CARG_RS06590, CARG_RS09040, fabG, CARG_RS07440, CARG_RS04340, CARG_RS03960, purE, CARG_RS01675, thiC, CARG_RS02310, gmk, CARG_RS01460, CARG_RS05430, CARG_RS01170, rpoB, CARG_RS09390, trmD, ctaC, ctaD, ctaE, CARG_RS02910, gltX, rpmF, rpsC, rplE, rpsI, rpsM, rpsB, rpsO, pheT, rpsQ, rplI, rpmG, rplO, rpsK, rplU, alaS, rpsG, rpsH, trpS, argS, fmt, rpsN, rpsS, rplX, rpsT, rplV, cysS, rplN, rpmD, rplC, rpsR, thrS, rpmI, rplW, rpsP, rplB, tyrS, rpmA, rpsL, rplR, rpsE, hisS, rpmB, rplD, rplS, rplQ, gatC, rpsF, rpmC, gatA, rplT, CARG_RS07370, rplF, rpsD, gatB, metG, rplA, ykgO, rpsJ, aspS, rplP, serS, rplM, rplL, leuS, ileS, rplJ, CARG_RS02745, pheS, lysS, tilS, CARG_RS04285, CARG_RS04275, CARG_RS08325, CARG_RS01175, ilvC, manA, msrB, pgi, CARG_RS07590, lpdA, CARG_RS00195, CARG_RS04280, ilvN, CARG_RS06060, CARG_RS00580, CARG_RS09270, CARG_RS08735, trxA, CARG_RS05850, CARG_RS07060